Path2Models BMID000000141433: Styrene degradation
Organism: Streptococcus suis (strain BM407)
2 reactions and 4 genes.
The model assigns no subsystems; reactions are grouped by the KEGG pathway of their KEGG reaction, so a group may be only a fragment of its pathway. Arrows are two-way because the pipeline did not curate directions.

1. 2-phenylacetamide amidohydrolase, EC 3.5.1.4
   H(+) + H2O + 2-phenylacetamide <=> H(+) + NH4(+) + phenylacetate  (intracellular)
   Genes: SSUBM407_RS01495

2. R05551, EC 3.5.1.4, 3.5.1.49
   H2O + acrylamide <=> acrylate + NH4(+)  (intracellular)
   Genes: SSUBM407_RS01495 or MetaCyc_GJD0_39_MONOMER or MetaCyc_GJD0_311_MONOMER or MetaCyc_GJD0_2007_MONOMER

Genes: SSUBM407_RS01495, MetaCyc_GJD0_39_MONOMER, MetaCyc_GJD0_311_MONOMER, MetaCyc_GJD0_2007_MONOMER